Pathway: Integrated stress response (ISR) signaling pathway - Erwinia pyrifoliae Ep1/96
KEGG pathway epy04156
Organism: Erwinia pyrifoliae Ep1/96 (Prokaryotes > Bacteria > Enterobacteria > Erwinia)
The steps and any description are KEGG's general ones. This genome's genes are matched to them by orthology.
Class: Cellular Processes > Cell growth and death

[Genes]
dnaK (EpC_06950): molecular chaperone DnaK [K04043]
groL (EpC_04780): 60 kDa chaperonin (Protein Cpn60) [K04077; EC 5.6.1.7]
htpG (EpC_25840): molecular chaperone HtpG [K04079]
chaC (EpC_19560): Cation transport protein [K07232; EC 4.3.2.7]
tRNA-Met (tRNA-Met-1): tRNA Met [K14230]
tRNA-Met (tRNA-Met-2): tRNA Met [K14230]
tRNA-Met (tRNA-Met-3): tRNA Met [K14230]
tRNA-Met (tRNA-Met-4): tRNA Met [K14230]
tRNA-Met (tRNA-Met-5): tRNA Met [K14230]
tRNA-Met (tRNA-Met-6): tRNA Met [K14230]
tRNA-Met (tRNA-Met-7): tRNA Met [K14230]
